Pathway: Biosynthesis of cofactors - Mesorhizobium ciceri biovar biserrulae (part 2 of 2)
KEGG pathway mci01240
Organism: Mesorhizobium ciceri biovar biserrulae (Prokaryotes > Bacteria > Alphaproteobacteria > Mesorhizobium)
Derived from the reference map by orthology, which does not show that the pathway is active here.

Cobalamin biosynthesis, cobyrinate a,c-diamide => cobalamin (module M00122, partly present):
8. Adenosine-GDP-cobinamide + alpha-Ribazole => Cobamide coenzyme. Cobamide coenzyme + GMP <=> Adenosine-GDP-cobinamide + alpha-Ribazole (R05223, EC 2.7.8.26). Catalysed by adenosylcobinamide-GDP ribazoletransferase: Mesci_3269.

Riboflavin biosynthesis, plants and bacteria, GTP => riboflavin/FMN/FAD (module M00125, partly present):
1. GTP => 2,5-Diamino-6-(5-phospho-D-ribosylamino)pyrimidin-4(3H)-one. GTP + 4 H2O <=> Formate + 2,5-Diamino-6-(5-phospho-D-ribosylamino)pyrimidin-4(3H)-one + 2 Orthophosphate (R00425, EC 3.5.4.25). Catalysed by 3,4-dihydroxy 2-butanone 4-phosphate synthase / GTP cyclohydrolase II: Mesci_5046.
2. 2,5-Diamino-6-(5-phospho-D-ribosylamino)pyrimidin-4(3H)-one => 5-Amino-6-(5'-phosphoribosylamino)uracil. 2,5-Diamino-6-(5-phospho-D-ribosylamino)pyrimidin-4(3H)-one + H2O <=> 5-Amino-6-(5'-phosphoribosylamino)uracil + Ammonia (R03459, EC 3.5.4.26). Catalysed by diaminohydroxyphosphoribosylaminopyrimidine deaminase / 5-amino-6-(5-phosphoribosylamino)uracil reductase: Mesci_4478.
3. 5-Amino-6-(5'-phosphoribosylamino)uracil => 5-Amino-6-(5'-phospho-D-ribitylamino)uracil. 5-Amino-6-(5'-phospho-D-ribitylamino)uracil + NADP+ <=> 5-Amino-6-(5'-phosphoribosylamino)uracil + NADPH + H+ (R03458, EC 1.1.1.193). Catalysed by diaminohydroxyphosphoribosylaminopyrimidine deaminase / 5-amino-6-(5-phosphoribosylamino)uracil reductase: Mesci_4478.
4. 5-Amino-6-(5'-phospho-D-ribitylamino)uracil => 5-Amino-6-(1-D-ribitylamino)uracil. Reaction R07280. No gene is listed for this step.
5. New starting compound: D-Ribulose 5-phosphate => L-3,4-Dihydroxybutan-2-one 4-phosphate. D-Ribulose 5-phosphate <=> L-3,4-Dihydroxybutan-2-one 4-phosphate + Formate (R07281, EC 4.1.99.12). Catalysed by 3,4-dihydroxy 2-butanone 4-phosphate synthase / GTP cyclohydrolase II: Mesci_5046.
6. 5-Amino-6-(1-D-ribitylamino)uracil + L-3,4-Dihydroxybutan-2-one 4-phosphate => 6,7-Dimethyl-8-(D-ribityl)lumazine. 5-Amino-6-(1-D-ribitylamino)uracil + L-3,4-Dihydroxybutan-2-one 4-phosphate <=> 6,7-Dimethyl-8-(D-ribityl)lumazine + 2 H2O + Orthophosphate (R04457, EC 2.5.1.78). Catalysed by 6,7-dimethyl-8-ribityllumazine synthase: Mesci_4474, Mesci_5177.
7. 6,7-Dimethyl-8-(D-ribityl)lumazine => Riboflavin. 2 6,7-Dimethyl-8-(D-ribityl)lumazine <=> Riboflavin + 5-Amino-6-(1-D-ribitylamino)uracil (R00066, EC 2.5.1.9). Catalysed by riboflavin synthase: Mesci_4477.
8. Riboflavin => FMN. ATP + Riboflavin <=> ADP + FMN (R00549, EC 2.7.1.26). Catalysed by riboflavin kinase / FMN adenylyltransferase: Mesci_4595.
9. FMN => FAD. ATP + FMN <=> Diphosphate + FAD (R00161, EC 2.7.7.2). Catalysed by riboflavin kinase / FMN adenylyltransferase: Mesci_4595.

Pimeloyl-ACP biosynthesis, BioC-BioH pathway, malonyl-ACP => pimeloyl-ACP (module M00572, partly present):
1. Malonyl-[acyl-carrier protein] => Malonyl-[acp] methyl ester. Reaction R09543. No gene is listed for this step.
2. Malonyl-[acp] methyl ester => 3-Ketoglutaryl-[acp] methyl ester. Malonyl-[acp] methyl ester + Malonyl-[acyl-carrier protein] <=> 3-Ketoglutaryl-[acp] methyl ester + CO2 + Acyl-carrier protein (R10115, EC 2.3.1.179, 2.3.1.41). Catalysed by 3-oxoacyl-[acyl-carrier-protein] synthase I: Mesci_0011, Mesci_6375; 3-oxoacyl-[acyl-carrier-protein] synthase II: Mesci_0565, Mesci_3419, Mesci_3420, Mesci_4749.
3. 3-Ketoglutaryl-[acp] methyl ester => 3-Hydroxyglutaryl-[acp] methyl ester. 3-Ketoglutaryl-[acp] methyl ester + NADPH + H+ <=> 3-Hydroxyglutaryl-[acp] methyl ester + NADP+ (R10116, EC 1.1.1.100). Catalysed by 3-oxoacyl-[acyl-carrier protein] reductase: Mesci_0645, Mesci_2095, Mesci_2838, Mesci_3910, Mesci_4112, Mesci_4406, Mesci_4751, Mesci_5395, Mesci_5859.
4. 3-Hydroxyglutaryl-[acp] methyl ester => Enoylglutaryl-[acp] methyl ester. 3-Hydroxyglutaryl-[acp] methyl ester <=> Enoylglutaryl-[acp] methyl ester + H2O (R10117, EC 4.2.1.59). Catalysed by 3-hydroxyacyl-[acyl-carrier-protein] dehydratase: Mesci_3973.
5. Enoylglutaryl-[acp] methyl ester => Glutaryl-[acp] methyl ester. Enoylglutaryl-[acp] methyl ester + NADPH + H+ <=> Glutaryl-[acp] methyl ester + NADP+ (R10118, EC 1.3.1.10). Catalysed by enoyl-[acyl-carrier protein] reductase I: Mesci_0012, Mesci_5050.
6. Glutaryl-[acp] methyl ester => 3-Ketopimeloyl-[acp] methyl ester. Glutaryl-[acp] methyl ester + Malonyl-[acyl-carrier protein] <=> 3-Ketopimeloyl-[acp] methyl ester + CO2 + Acyl-carrier protein (R10119, EC 2.3.1.179, 2.3.1.41). Catalysed by 3-oxoacyl-[acyl-carrier-protein] synthase I: Mesci_0011, Mesci_6375; 3-oxoacyl-[acyl-carrier-protein] synthase II: Mesci_0565, Mesci_3419, Mesci_3420, Mesci_4749.
7. 3-Ketopimeloyl-[acp] methyl ester => 3-Hydroxypimeloyl-[acp] methyl ester. 3-Ketopimeloyl-[acp] methyl ester + NADPH + H+ <=> 3-Hydroxypimeloyl-[acp] methyl ester + NADP+ (R10120, EC 1.1.1.100). Catalysed by 3-oxoacyl-[acyl-carrier protein] reductase: Mesci_0645, Mesci_2095, Mesci_2838, Mesci_3910, Mesci_4112, Mesci_4406, Mesci_4751, Mesci_5395, Mesci_5859.
8. 3-Hydroxypimeloyl-[acp] methyl ester => Enoylpimeloyl-[acp] methyl ester. 3-Hydroxypimeloyl-[acp] methyl ester <=> Enoylpimeloyl-[acp] methyl ester + H2O (R10121, EC 4.2.1.59). Catalysed by 3-hydroxyacyl-[acyl-carrier-protein] dehydratase: Mesci_3973.
9. Enoylpimeloyl-[acp] methyl ester => Pimeloyl-[acyl-carrier protein] methyl ester. Enoylpimeloyl-[acp] methyl ester + NADPH + H+ <=> Pimeloyl-[acyl-carrier protein] methyl ester + NADP+ (R10122, EC 1.3.1.10). Catalysed by enoyl-[acyl-carrier protein] reductase I: Mesci_0012, Mesci_5050.
10. Pimeloyl-[acyl-carrier protein] methyl ester => Pimeloyl-[acyl-carrier protein]. Reaction R09725. No gene is listed for this step.

De novo pyrimidine biosynthesis, glutamine (+ PRPP) => UMP (module M00051, partly present):
1. L-Glutamine => Carbamoyl phosphate. 2 ATP + L-Glutamine + HCO3- + H2O <=> 2 ADP + Orthophosphate + L-Glutamate + Carbamoyl phosphate (R00575, EC 6.3.5.5). Catalysed by carbamoyl-phosphate synthase large subunit: Mesci_2276; carbamoyl-phosphate synthase small subunit: Mesci_2292.
2. Carbamoyl phosphate => N-Carbamoyl-L-aspartate. Carbamoyl phosphate + L-Aspartate <=> Orthophosphate + N-Carbamoyl-L-aspartate (R01397, EC 2.1.3.2). Catalysed by aspartate carbamoyltransferase catalytic subunit: Mesci_4015.
3. N-Carbamoyl-L-aspartate => (S)-Dihydroorotate. (S)-Dihydroorotate + H2O <=> N-Carbamoyl-L-aspartate (R01993, EC 3.5.2.3). Catalysed by dihydroorotase: Mesci_0893, Mesci_4016, Mesci_4804.
4. (S)-Dihydroorotate => Orotate. (S)-Dihydroorotate + Quinone <=> Orotate + Hydroquinone (R01868, EC 1.3.5.2). Catalysed by dihydroorotate dehydrogenase: Mesci_5961.
5. Orotate + 5-Phospho-alpha-D-ribose 1-diphosphate => Orotidine 5'-phosphate. Orotidine 5'-phosphate + Diphosphate <=> Orotate + 5-Phospho-alpha-D-ribose 1-diphosphate (R01870, EC 2.4.2.10). Catalysed by orotate phosphoribosyltransferase: Mesci_4826.
6. Orotidine 5'-phosphate => UMP. Orotidine 5'-phosphate <=> UMP + CO2 (R00965, EC 4.1.1.23). Catalysed by orotidine-5'-phosphate decarboxylase: Mesci_0725.

Ubiquinone biosynthesis, prokaryotes, chorismate (+ polyprenyl-PP) => ubiquinol (module M00117, partly present):
1. Chorismate <=> 4-Hydroxybenzoate. Reaction R01302. No gene is listed for this step.
2. 4-Hydroxybenzoate + all-trans-Polyprenyl diphosphate => 4-Hydroxy-3-polyprenylbenzoate. all-trans-Polyprenyl diphosphate + 4-Hydroxybenzoate <=> 4-Hydroxy-3-polyprenylbenzoate + Diphosphate (R05000, EC 2.5.1.39). Catalysed by 4-hydroxybenzoate polyprenyltransferase: Mesci_5063.
3. 4-Hydroxy-3-polyprenylbenzoate => 2-Polyprenylphenol. Reaction R04985. No gene is listed for this step.
4. 2-Polyprenylphenol => 2-Polyprenyl-6-hydroxyphenol. Reaction R08768. No gene is listed for this step.
5. 2-Polyprenyl-6-hydroxyphenol => 2-Polyprenyl-6-methoxyphenol. 2-Polyprenyl-6-hydroxyphenol + S-Adenosyl-L-methionine <=> 2-Polyprenyl-6-methoxyphenol + S-Adenosyl-L-homocysteine (R08769, EC 2.1.1.222). Catalysed by 2-polyprenyl-6-hydroxyphenyl methylase / 3-demethylubiquinone-9 3-methyltransferase: Mesci_1609.
6. 2-Polyprenyl-6-methoxyphenol => 2-Methoxy-6-all-trans-polyprenyl-1,4-benzoquinol. 2-Polyprenyl-6-methoxyphenol + Oxygen <=> 2-Methoxy-6-all-trans-polyprenyl-1,4-benzoquinol + H2O (R12658, EC 1.14.13.-). Catalysed by 2-octaprenyl-6-methoxyphenol hydroxylase: Mesci_1028, Mesci_3873.
7. 2-Methoxy-6-all-trans-polyprenyl-1,4-benzoquinol => 5-Methoxy-2-methyl-3-(all-trans-polyprenyl)benzene-1,4-diol. S-Adenosyl-L-methionine + 2-Methoxy-6-all-trans-polyprenyl-1,4-benzoquinol <=> S-Adenosyl-L-homocysteine + 5-Methoxy-2-methyl-3-(all-trans-polyprenyl)benzene-1,4-diol (R09737, EC 2.1.1.201). Catalysed by demethylmenaquinone methyltransferase / 2-methoxy-6-polyprenyl-1,4-benzoquinol methylase: Mesci_1781.
8. 5-Methoxy-2-methyl-3-(all-trans-polyprenyl)benzene-1,4-diol => 3-Demethylubiquinol. Reaction R12067. No gene is listed for this step.
9. 3-Demethylubiquinol => Ubiquinol. S-Adenosyl-L-methionine + 3-Demethylubiquinol <=> S-Adenosyl-L-homocysteine + Ubiquinol (R12657, EC 2.1.1.64). Catalysed by 2-polyprenyl-6-hydroxyphenyl methylase / 3-demethylubiquinone-9 3-methyltransferase: Mesci_1609.

Pyridoxal phosphate biosynthesis, erythrose-4P => pyridoxal-P (module M00124, partly present):
1. D-Erythrose 4-phosphate <=> 4-Phospho-D-erythronate. Reaction R01825. No gene is listed for this step.
2. 4-Phospho-D-erythronate <=> 2-Oxo-3-hydroxy-4-phosphobutanoate. Reaction R04210. No gene is listed for this step.
3. 2-Oxo-3-hydroxy-4-phosphobutanoate <=> O-Phospho-4-hydroxy-L-threonine. O-Phospho-4-hydroxy-L-threonine + 2-Oxoglutarate <=> 2-Oxo-3-hydroxy-4-phosphobutanoate + L-Glutamate (R05085, EC 2.6.1.52). Catalysed by phosphoserine aminotransferase: Mesci_1303.
4. O-Phospho-4-hydroxy-L-threonine => 2-Amino-3-oxo-4-phosphonooxybutyrate. O-Phospho-4-hydroxy-L-threonine + NAD+ <=> 2-Amino-3-oxo-4-phosphonooxybutyrate + NADH + H+ (R05681, EC 1.1.1.262). Catalysed by 4-hydroxythreonine-4-phosphate dehydrogenase: Mesci_4744.
5. 2-Amino-3-oxo-4-phosphonooxybutyrate => 3-Amino-2-oxopropyl phosphate. 2-Amino-3-oxo-4-phosphonooxybutyrate <=> 3-Amino-2-oxopropyl phosphate + CO2 (R07406, EC 1.1.1.262). Catalysed by 4-hydroxythreonine-4-phosphate dehydrogenase: Mesci_4744.
6. 3-Amino-2-oxopropyl phosphate => Pyridoxine phosphate. 3-Amino-2-oxopropyl phosphate + 1-Deoxy-D-xylulose 5-phosphate <=> Pyridoxine phosphate + Orthophosphate + 2 H2O (R05838, EC 2.6.99.2). Catalysed by pyridoxine 5-phosphate synthase: Mesci_3251.
7. Pyridoxine phosphate => Pyridoxal phosphate. Pyridoxine phosphate + Oxygen <=> Hydrogen peroxide + Pyridoxal phosphate (R00278, EC 1.4.3.5). Catalysed by pyridoxamine 5'-phosphate oxidase: Mesci_5053.

NAD biosynthesis, tryptophan => quinolinate => NAD (module M00912, partly present):
1. L-Tryptophan => L-Formylkynurenine. L-Tryptophan + Oxygen <=> L-Formylkynurenine (R00678, EC 1.13.11.11). Catalysed by tryptophan 2,3-dioxygenase: Mesci_3964.
2. L-Formylkynurenine => L-Kynurenine. Reaction R01959. No gene is listed for this step.
3. L-Kynurenine => 3-Hydroxy-L-kynurenine. Reaction R01960. No gene is listed for this step.
4. 3-Hydroxy-L-kynurenine => 3-Hydroxyanthranilate. 3-Hydroxy-L-kynurenine + H2O <=> 3-Hydroxyanthranilate + L-Alanine (R02668, EC 3.7.1.3). Catalysed by kynureninase: Mesci_3965.
5. 3-Hydroxyanthranilate => 2-Amino-3-carboxymuconate semialdehyde. Reaction R02665. No gene is listed for this step.
6. 2-Amino-3-carboxymuconate semialdehyde => Quinolinate. Quinolinate + H2O <=> 2-Amino-3-carboxymuconate semialdehyde (R04293). Non-enzymatic.
7. Quinolinate => Nicotinate D-ribonucleotide. Reaction R03348 (Mesci_5579), as in step 3 of module M00115.
8. Nicotinate D-ribonucleotide => Deamino-NAD+. Reaction R03005 (Mesci_1212), as in step 4 of module M00115.
9. Deamino-NAD+ => NAD+. Reaction R00189 (Mesci_4119, Mesci_5376, Mesci_6439), as in step 5 of module M00115.

Pantothenate biosynthesis, valine/L-aspartate => pantothenate (module M00119, partly present):
1. L-Valine <=> 3-Methyl-2-oxobutanoic acid. L-Valine + 2-Oxoglutarate <=> 3-Methyl-2-oxobutanoic acid + L-Glutamate (R01214, EC 2.6.1.42). Catalysed by branched-chain amino acid aminotransferase: Mesci_2177, Mesci_4909.
2. 3-Methyl-2-oxobutanoic acid => 2-Dehydropantoate. 5,10-Methylenetetrahydrofolate + 3-Methyl-2-oxobutanoic acid + H2O <=> Tetrahydrofolate + 2-Dehydropantoate (R01226, EC 2.1.2.11). Catalysed by 3-methyl-2-oxobutanoate hydroxymethyltransferase: Mesci_3022, Mesci_3552, Mesci_5575.
3. 2-Dehydropantoate => (R)-Pantoate. (R)-Pantoate + NADP+ <=> 2-Dehydropantoate + NADPH + H+ (R02472, EC 1.1.1.169). Catalysed by 2-dehydropantoate 2-reductase: Mesci_0608, Mesci_0655.
4. New starting compound: L-Aspartate => beta-Alanine. Reaction R00489. No gene is listed for this step.
5. (R)-Pantoate + beta-Alanine => Pantothenate. ATP + (R)-Pantoate + beta-Alanine <=> AMP + Diphosphate + Pantothenate (R02473, EC 6.3.2.1). Catalysed by pantoate--beta-alanine ligase: Mesci_3551, Mesci_5574.

Further reactions:
- 4-Amino-5-hydroxymethyl-2-methylpyrimidine diphosphate + 2-(2-Carboxy-4-methylthiazol-5-yl)ethyl phosphate => Thiamin monophosphate. 4-Amino-5-hydroxymethyl-2-methylpyrimidine diphosphate + 2-(2-Carboxy-4-methylthiazol-5-yl)ethyl phosphate <=> Thiamin monophosphate + Diphosphate + CO2 (R10712, EC 2.5.1.3). Catalysed by thiamine-phosphate pyrophosphorylase: Mesci_1273.
- Demethylmenaquinol => Menaquinol. Demethylmenaquinol + S-Adenosyl-L-methionine <=> Menaquinol + S-Adenosyl-L-homocysteine (R09736, EC 2.1.1.163). Catalysed by demethylmenaquinone methyltransferase / 2-methoxy-6-polyprenyl-1,4-benzoquinol methylase: Mesci_1781.
- Coproporphyrin III => Fe-coproporphyrin III. Fe-coproporphyrin III + 2 H+ <=> Coproporphyrin III + Fe2+ (R11329, EC 4.99.1.9). Catalysed by protoporphyrin/coproporphyrin ferrochelatase: Mesci_1887.
- Glycine => 5-Aminolevulinate. Succinyl-CoA + Glycine <=> 5-Aminolevulinate + CoA + CO2 (R00830, EC 2.3.1.37). Catalysed by 5-aminolevulinate synthase: Mesci_5952.
- Sirohydrochlorin => Siroheme. Siroheme + 2 H+ <=> Fe2+ + Sirohydrochlorin (R02864, EC 4.99.1.4). Catalysed by uroporphyrin-III C-methyltransferase / precorrin-2 dehydrogenase / sirohydrochlorin ferrochelatase: Mesci_1716.
- D-Glucose 1-phosphate => UDP-glucose. UTP + D-Glucose 1-phosphate <=> Diphosphate + UDP-glucose (R00289, EC 2.7.7.9). Catalysed by UTP--glucose-1-phosphate uridylyltransferase: Mesci_0227, Mesci_1881.
- UDP-glucose => UDP-glucuronate. UDP-glucose + H2O + 2 NAD+ <=> UDP-glucuronate + 2 NADH + 2 H+ (R00286, EC 1.1.1.22). Catalysed by UDPglucose 6-dehydrogenase: Mesci_0237.
- L-Gulonate => L-Gulono-1,4-lactone. L-Gulono-1,4-lactone + H2O <=> L-Gulonate (R02933, EC 3.1.1.17). Catalysed by gluconolactonase: Mesci_0975, Mesci_1066.
- Thiamine => Thiamin diphosphate. ATP + Thiamine <=> AMP + Thiamin diphosphate (R00619, EC 2.7.6.2). Catalysed by thiamine pyrophosphokinase: Mesci_1312.
- [5-(Aminomethyl)furan-3-yl]methyl diphosphate + gamma-Glutamyltyramine => (4-{4-[2-(gamma-L-Glutamylamino)ethyl]phenoxymethyl}furan-2-yl)methanamine. [5-(Aminomethyl)furan-3-yl]methyl diphosphate + gamma-Glutamyltyramine <=> (4-{4-[2-(gamma-L-Glutamylamino)ethyl]phenoxymethyl}furan-2-yl)methanamine + Diphosphate (R11040, EC 2.5.1.131). Catalysed by (4-(4-[2-(gamma-L-glutamylamino)ethyl]phenoxymethyl)furan-2-yl)methanamine synthase: Mesci_4265.
- 3-Aminopropanal => beta-Alanine. 3-Aminopropanal + NAD+ + H2O <=> beta-Alanine + NADH + H+ (R00904, EC 1.2.1.3). Catalysed by aldehyde dehydrogenase (NAD+): Mesci_0701, Mesci_2729, Mesci_5394, Mesci_5763.
- 8-Amino-7-(carboxyamino)nonanoate => Dethiobiotin. 8-Amino-7-(carboxyamino)nonanoate + ATP <=> Dethiobiotin + ADP + Orthophosphate (R12934, EC 6.3.3.3). Catalysed by dethiobiotin synthetase: Mesci_5582.
- Chorismate => 4-Amino-4-deoxychorismate. Chorismate + L-Glutamine <=> 4-Amino-4-deoxychorismate + L-Glutamate (R01716, EC 2.6.1.85). Catalysed by para-aminobenzoate synthetase component I: Mesci_1893.
- 4-Amino-4-deoxychorismate => 4-Aminobenzoate. 4-Amino-4-deoxychorismate <=> 4-Aminobenzoate + Pyruvate (R05553, EC 4.1.3.38). Catalysed by 4-amino-4-deoxychorismate lyase: Mesci_1892.
- Phylloquinone => Phylloquinol. Phylloquinone + NADH + H+ <=> Phylloquinol + NAD+ (R03816, EC 1.6.5.2). Catalysed by NAD(P)H dehydrogenase (quinone): Mesci_6213; NAD(P)H dehydrogenase (quinone): Mesci_3253.
- Heme => Heme O. Heme + H2O + trans,trans-Farnesyl diphosphate <=> Heme O + Diphosphate (R07411, EC 2.5.1.141). Catalysed by heme o synthase: Mesci_5024.
- Heme O => Heme A. Heme O + H2O + 2 Acceptor <=> Heme A + 2 Reduced acceptor (R07412, EC 1.17.99.9). Catalysed by heme a synthase: Mesci_4443.
- GTP => 7,8-Dihydroneopterin 3'-triphosphate. GTP + H2O <=> 7,8-Dihydroneopterin 3'-triphosphate + Formate (R00424, EC 3.5.4.16). Catalysed by GTP cyclohydrolase IA: Mesci_4208.
- 7,8-Dihydroneopterin 3'-triphosphate => 6-Pyruvoyltetrahydropterin. 7,8-Dihydroneopterin 3'-triphosphate <=> 6-Pyruvoyltetrahydropterin + Triphosphate (R04286, EC 4.2.3.12). Catalysed by 6-pyruvoyltetrahydropterin/6-carboxytetrahydropterin synthase: Mesci_5561.
- 4-Methyl-5-(2-phosphooxyethyl)thiazole + 4-Amino-5-hydroxymethyl-2-methylpyrimidine diphosphate => Thiamin monophosphate. 4-Amino-5-hydroxymethyl-2-methylpyrimidine diphosphate + 4-Methyl-5-(2-phosphooxyethyl)thiazole <=> Diphosphate + Thiamin monophosphate (R03223, EC 2.5.1.3). Catalysed by thiamine-phosphate pyrophosphorylase: Mesci_1273.
- Menaquinone => Menaquinol. Menaquinone + H+ + NADH <=> Menaquinol + NAD+ (R02964, EC 1.6.5.2). Catalysed by NAD(P)H dehydrogenase (quinone): Mesci_6213; NAD(P)H dehydrogenase (quinone): Mesci_3253.
- NAD+ => NADP+. ATP + NAD+ <=> ADP + NADP+ (R00104, EC 2.7.1.23). Catalysed by NAD+ kinase: Mesci_3574.
- Dihydrofolate <=> Folate. Dihydrofolate + NAD+ <=> Folate + NADH + H+ (R02235, EC 1.5.1.3). Catalysed by dihydrofolate reductase: Mesci_3223.
- Folate => Tetrahydrofolate. Tetrahydrofolate + 2 NAD+ <=> Folate + 2 NADH + 2 H+ (R00937, EC 1.5.1.3). Catalysed by dihydrofolate reductase: Mesci_3223.
- Tetrahydrofolate <=> THF-L-glutamate. ATP + Tetrahydrofolate + L-Glutamate <=> ADP + Orthophosphate + THF-L-glutamate (R00942, EC 6.3.2.17). Catalysed by dihydrofolate synthase / folylpolyglutamate synthase: Mesci_0453.
- Folate => Tetrahydrofolate. Tetrahydrofolate + 2 NADP+ <=> Folate + 2 NADPH + 2 H+ (R00940, EC 1.5.1.3). Catalysed by dihydrofolate reductase: Mesci_3223.
- Dihydrofolate <=> Folate. Dihydrofolate + NADP+ <=> Folate + NADPH + H+ (R02236, EC 1.5.1.3). Catalysed by dihydrofolate reductase: Mesci_3223.
- UDP-glucuronate <=> UDP-D-galacturonate (R01385, EC 5.1.3.6). Catalysed by UDP-glucuronate 4-epimerase: Mesci_4979.
- Enzyme N6-(dihydrolipoyl)lysine <=> Enzyme N6-(lipoyl)lysine. Enzyme N6-(dihydrolipoyl)lysine + NAD+ <=> Enzyme N6-(lipoyl)lysine + NADH + H+ (R07618, EC 1.8.1.4). Catalysed by dihydrolipoyl dehydrogenase: Mesci_0884, Mesci_0995, Mesci_3699.
- Pyridoxal <=> Pyridoxal phosphate. ATP + Pyridoxal <=> ADP + Pyridoxal phosphate (R00174, EC 2.7.1.35). Catalysed by pyridoxine kinase: Mesci_1131.
- L-Methionine => S-Adenosyl-L-methionine. Orthophosphate + Diphosphate + S-Adenosyl-L-methionine <=> ATP + L-Methionine + H2O (R00177, EC 2.5.1.6). Catalysed by S-adenosylmethionine synthetase: Mesci_0026, Mesci_5635.
- Nicotinamide => Nicotinate. Nicotinamide + H2O <=> Nicotinate + Ammonia (R01268, EC 3.5.1.19). Catalysed by nicotinamidase/pyrazinamidase: Mesci_0580.
- Nicotinate => Nicotinate D-ribonucleotide. Nicotinate D-ribonucleotide + Diphosphate + ADP + Orthophosphate <=> Nicotinate + 5-Phospho-alpha-D-ribose 1-diphosphate + ATP + H2O + H+ (R01724, EC 6.3.4.21). Catalysed by nicotinate phosphoribosyltransferase: Mesci_0572.
- Cob(I)alamin => Cobamide coenzyme. ATP + Cob(I)alamin <=> Triphosphate + Cobamide coenzyme (R01492, EC 2.5.1.17). Catalysed by cob(I)alamin adenosyltransferase: Mesci_1578; cob(I)alamin adenosyltransferase: Mesci_3316.
- Pyridoxine <=> Pyridoxine phosphate. ATP + Pyridoxine <=> ADP + Pyridoxine phosphate (R01909, EC 2.7.1.35). Catalysed by pyridoxine kinase: Mesci_1131.
- 3-(4-Hydroxyphenyl)pyruvate => Homogentisate. 3-(4-Hydroxyphenyl)pyruvate + Oxygen <=> Homogentisate + CO2 (R02521, EC 1.13.11.27). Catalysed by 4-hydroxyphenylpyruvate dioxygenase: Mesci_4543.
- 5,6,7,8-Tetrahydromethanopterin => Tetrahydrosarcinapterin. ATP + 5,6,7,8-Tetrahydromethanopterin + L-Glutamate <=> ADP + Orthophosphate + Tetrahydrosarcinapterin (R09594, EC 6.3.2.33). Catalysed by tetrahydromethanopterin:alpha-L-glutamate ligase: Mesci_4261.
- L-Cysteine => [Enzyme]-S-sulfanylcysteine. [Enzyme]-cysteine + L-Cysteine <=> [Enzyme]-S-sulfanylcysteine + L-Alanine (R07460, EC 2.8.1.7). Catalysed by cysteine desulfurase: Mesci_4390, Mesci_5833.
- Reduced FMN => Dimethylbenzimidazole. Reduced FMN + Oxygen <=> Dimethylbenzimidazole + D-Erythrose 4-phosphate + H2O (R09083, EC 1.13.11.79). Catalysed by 5,6-dimethylbenzimidazole synthase: Mesci_5041.
- 7,8-Dihydromethanopterin => 5,6,7,8-Tetrahydromethanopterin. 5,6,7,8-Tetrahydromethanopterin + Acceptor <=> 7,8-Dihydromethanopterin + Reduced acceptor (R10802, EC 1.5.99.15). Catalysed by dihydromethanopterin reductase (acceptor): Mesci_4268.
- 7,8-Dihydrobiopterin => Tetrahydrobiopterin. Tetrahydrobiopterin + NADP+ <=> 7,8-Dihydrobiopterin + NADPH + H+ (R11765, EC 1.5.1.3). Catalysed by dihydrofolate reductase: Mesci_3223.
- THF-polyglutamate <=> THF-polyglutamate. ATP + THF-polyglutamate(n) + L-Glutamate <=> ADP + Orthophosphate + THF-polyglutamate(n+1) (R04241, EC 6.3.2.17). Catalysed by dihydrofolate synthase / folylpolyglutamate synthase: Mesci_0453.

Modules complete in this genome:
- Tetrahydrofolate biosynthesis, GTP => THF (M00126)
- Adenine ribonucleotide biosynthesis, IMP => ADP,ATP (M00049)
- Pyrimidine ribonucleotide biosynthesis, UMP => UDP/UTP,CDP/CTP (M00052)
- C1-unit interconversion, prokaryotes (M00140)
- NAD biosynthesis, aspartate => quinolinate => NAD (M00115)
- Glutathione biosynthesis, glutamate => glutathione (M00118)
- Coenzyme A biosynthesis, pantothenate => CoA (M00120)
- Biotin biosynthesis, pimeloyl-ACP/CoA => biotin (M00123)
- Lipoic acid biosynthesis, plants and bacteria, octanoyl-ACP => dihydrolipoyl-E2/H (M00881)
- Molybdenum cofactor biosynthesis, GTP => molybdenum cofactor (M00880)
- Cobalamin biosynthesis, aerobic, uroporphyrinogen III => precorrin 2 => cobyrinate a,c-diamide (M00925)
